Organism: Bos taurus
Category: Metabolite Pathway / Metabolic
Propagated by homology from SMP0015373

Summary
Phosphatidylethanolamines (PE) are a class of phospholipids that incorporate a phosphoric acid headgroup into a diacylglycerol backbone. They are the second most abundant phospholipid in eukaryotic cell membranes, and contrary to phosphatidylcholine, it is concentrated with phosphatidylserine in the cell membrane's inner leaflet. In the visualization, all enzymes that are dark green in colour are membrane-localized. The first pathway synthesizes phosphatidylethanolamine from ethanolamine via the Kennedy pathway. First, the cytosol-localized enzyme choline/ethanolamine kinase catalyzes the conversion of choline into phosphocholine. Second, choline-phosphate cytidylyltransferase, localized to the endoplasmic reticulum membrane, catalyzes the conversion of phosphocholine to CDP-choline. Last, choline/ethanolaminephosphotransferase catalyzes phosphatidylcholine biosynthesis from CDP-choline. It requires either magnesium or manganese ions as cofactors. Phosphatidylethanolamine is also synthesized from phosphatidylserine at the mitochondrial inner membrane by phosphatidylserine decarboxylase. Phosphatidylserine, itself, is synthesized using a base-exchange reaction with phosphatidylcholine. This reaction is catalyzed by phosphatidylserine synthase which is located in the endoplasmic reticulum membrane.

Proteins
Phosphatidylserine decarboxylase proenzyme, mitochondrial (PISD, Q58DH2); Ethanolamine-phosphate cytidylyltransferase (PCYT2, Q5EA75); Choline kinase alpha (CHKA, F1MI39); Phosphatidylserine synthase 1 (PTDSS1, Q2KHY9); Ethanolaminephosphotransferase 1 (SELENOI, Q17QM4)

Metabolites
Adenosine diphosphate; Adenosine triphosphate; CDP-Ethanolamine; Carbon dioxide; Choline; Cytidine monophosphate; Cytidine triphosphate; DG(18:3(9Z,12Z,15Z)/24:1(15Z)/0:0); Ethanolamine; Hydrogen Ion; L-Serine; O-Phosphoethanolamine; PC(18:3(9Z,12Z,15Z)/24:1(15Z)); PE(18:3(9Z,12Z,15Z)/24:1(15Z)); PS(18:3(9Z,12Z,15Z)/24:1(15Z)); Pyrophosphate

Reactions and transport
1. L-Serine + PC(18:3(9Z,12Z,15Z)/24:1(15Z)) => PS(18:3(9Z,12Z,15Z)/24:1(15Z)) + Choline; catalyst: Phosphatidylserine synthase 1 (PTDSS1); EC 2.7.8.-
2. Transport: PS(18:3(9Z,12Z,15Z)/24:1(15Z)) [Endoplasmic Reticulum Membrane] => PS(18:3(9Z,12Z,15Z)/24:1(15Z)) [Mitochondrial Inner Membrane]
3. PS(18:3(9Z,12Z,15Z)/24:1(15Z)) => PE(18:3(9Z,12Z,15Z)/24:1(15Z)) + Carbon dioxide; catalyst: Phosphatidylserine decarboxylase proenzyme, mitochondrial (PISD)
4. Transport: PE(18:3(9Z,12Z,15Z)/24:1(15Z)) [Endoplasmic Reticulum Membrane] => PE(18:3(9Z,12Z,15Z)/24:1(15Z)) [Mitochondrial Inner Membrane]
5. Ethanolamine + Adenosine triphosphate => Adenosine diphosphate + Hydrogen Ion + O-Phosphoethanolamine; catalyst: Choline kinase alpha (CHKA); EC 2.7.1.82
6. Cytidine triphosphate + O-Phosphoethanolamine => CDP-Ethanolamine + Pyrophosphate; catalyst: Ethanolamine-phosphate cytidylyltransferase (PCYT2); EC 2.7.7.14
7. DG(18:3(9Z,12Z,15Z)/24:1(15Z)/0:0) + CDP-Ethanolamine => Cytidine monophosphate + PE(18:3(9Z,12Z,15Z)/24:1(15Z)); catalyst: Ethanolaminephosphotransferase 1 (SELENOI)

Linked pathways
Phosphatidylcholine Biosynthesis via PC(18:3(9Z,12Z,15Z)/24:1(15Z))

References
PMID 19393038, PMID 16305752, PMID 6859873

Pathway: Phosphatidylethanolamine Biosynthesis PE(18:3(9Z,12Z,15Z)/24:1(15Z)) (SMP0082499, PW083517)